Unassigned in Bacteroides vulgatus ERR2230091
Subsystem of AGORA2 Bacteroides vulgatus ERR2230091, a genome-scale metabolic model of Bacteroides vulgatus ERR2230091, version 2.01. It holds 4 reactions and 8 genes.

1. Oxaloacetate Decarboxylase (OAADC), EC 1.1.1.38, 1.1.1.40, 4.1.1.-, 4.1.1.3
   H+ + Oxaloacetate => CO2 + Pyruvate  (cytosol)
   Genes: ERR2230091.contigs.RAST.CDS.925 or (ERR2230091.contigs.RAST.CDS.1817 or ERR2230091.contigs.RAST.CDS.924) or (ERR2230091.contigs.RAST.CDS.351 or ERR2230091.contigs.RAST.CDS.923)

2. ATP:(R)-Glycerate 3-Phosphotransferase Ec:2.7.1.31 (r0339)
   ATP + D-glycerate => 3-Phospho-D-glycerate + ADP + H+  (cytosol)
   Genes: ERR2230091.contigs.RAST.CDS.967 or ERR2230091.contigs.RAST.CDS.2178

3. Isocitrate:NADP+ Oxidoreductase (Decarboxylating) Ec:1.1.1.42 (r0422)
   Isocitrate + NADP+ <=> oxalatosuccinate(3-) + H+ + NADPH  (cytosol)
   Genes: ERR2230091.contigs.RAST.CDS.944

4. Oxalosuccinate:NADP+ Oxidoreductase (Decarboxylating) Ec:1.1.1.42 (r0082)
   oxalatosuccinate(3-) + H+ => 2-Oxoglutarate + CO2  (cytosol)
   Genes: ERR2230091.contigs.RAST.CDS.944